iSMUL-20150609-smul33 (euba/BacArena): thiazole biosynthesis II (Bacillus)
Organism: an organism or community that the file does not name
4 reactions and 2 genes.

1. glycine oxidase None (RXN12614)
   glycine + oxygen -> H+ + hydrogen peroxide + 2-iminoacetate  (cytosol)

2. thiazole synthase EC-2.8.1.10 (THIAZOLSYN2RXN)
   a thiocarboxy-adenylated-[ThiS-Protein] + 2-iminoacetate + 1-deoxy-D-xylulose 5-phosphate -> 2 H2O + a ThiS sulfur-carrier protein + 2-[(2R,5Z)-(2-carboxy-4-methylthiazol-5(2H)-ylidene]ethyl phosphate  (cytosol)
   Genes: SMUL_3005

3. thiazole tautomerase EC-5.3.99.10 (RXN12609)
   2-[(2R,5Z)-(2-carboxy-4-methylthiazol-5(2H)-ylidene]ethyl phosphate -> 2-(2-carboxy-4-methylthiazol-5-yl)ethyl phosphate  (cytosol)

4. sulfur carrier protein ThiS adenylyltransferase EC-2.7.7.73 (RXN9789)
   a ThiS sulfur-carrier protein + ATP -> diphosphate + a carboxy-adenylated-[ThiS sulfur-carrier protein]  (cytosol)
   Genes: SMUL_3090